One subsystem of bin14_SPAdes_re-assembly_contigs.fa_assembly.RAST.mdl (vicru93/Community-scale-metabolic-modelling-in-AD), a genome-scale metabolic model of an organism or community that the file does not name: 19 reactions and 41 genes.
The model file names no subsystems; reactions are grouped by the subsystem or pathway that their identifiers have in BiGG, VMH, KEGG or MetaCyc, so a group may be only a fragment of its pathway.

- ATP + L-Aspartate <=> ADP + 4-Phospho-L-aspartate in the cytosol. ATP:L-aspartate 4-phosphotransferase (EC 2.7.2.4), encoded by bin14_SPAdes_re-assembly_contigs.fa_assembly.RAST.CDS.1236 and bin14_SPAdes_re-assembly_contigs.fa_assembly.RAST.CDS.1236_mRNA and bin14_SPAdes_re-assembly_contigs.fa_assembly.RAST.CDS.1847_mRNA and bin14_SPAdes_re-assembly_contigs.fa_assembly.RAST.CDS.1847. Rhea 23779; KEGG R00480; MetaNetX MNXR96085.
- NADPH + H+ + 4-Phospho-L-aspartate => NADP + Phosphate + L-Aspartate4-semialdehyde in the cytosol. L-Aspartate-4-semialdehyde:NADP+ oxidoreductase (phosphorylating) (EC 1.2.1.11), encoded by bin14_SPAdes_re-assembly_contigs.fa_assembly.RAST.CDS.1846 and bin14_SPAdes_re-assembly_contigs.fa_assembly.RAST.CDS.1846_mRNA. Rhea 24287; KEGG R02291; MetaNetX MNXR96039.
- NAD + L-Homoserine <=> NADH + H+ + L-Aspartate4-semialdehyde in the cytosol. L-Homoserine:NAD+ oxidoreductase (EC 1.1.1.3), encoded by bin14_SPAdes_re-assembly_contigs.fa_assembly.RAST.CDS.439 and bin14_SPAdes_re-assembly_contigs.fa_assembly.RAST.CDS.439_mRNA. Rhea 15760; KEGG R01773; MetaNetX MNXR100735.
- NADP + L-Homoserine <=> NADPH + H+ + L-Aspartate4-semialdehyde in the cytosol. L-Homoserine:NADP+ oxidoreductase (EC 1.1.1.3), encoded by bin14_SPAdes_re-assembly_contigs.fa_assembly.RAST.CDS.439 and bin14_SPAdes_re-assembly_contigs.fa_assembly.RAST.CDS.439_mRNA. Rhea 15763, 15759; KEGG R01775; MetaNetX MNXR100734.
- ATP + L-Homoserine => ADP + H+ + O-Phospho-L-homoserine in the cytosol. ATP:L-homoserine O-phosphotransferase (EC 2.7.1.39), encoded by bin14_SPAdes_re-assembly_contigs.fa_assembly.RAST.CDS.1237_mRNA and bin14_SPAdes_re-assembly_contigs.fa_assembly.RAST.CDS.1237. Rhea 13988; KEGG R01771; MetaNetX MNXR100737.
- H2O + O-Phospho-L-homoserine => Phosphate + L-Threonine in the cytosol. O-phospho-L-homoserine phosphate-lyase (adding water;L-threonine-forming) (EC 4.2.99.2, 4.2.3.1), encoded by bin14_SPAdes_re-assembly_contigs.fa_assembly.RAST.CDS.1238 and bin14_SPAdes_re-assembly_contigs.fa_assembly.RAST.CDS.1238_mRNA. Rhea 10843, 10841; KEGG R01466; MetaNetX MNXR104846.
- L-Threonine => NH3 + 2-Oxobutyrate in the cytosol. L-threonine ammonia-lyase (2-oxobutanoate-forming) (EC 4.3.1.19), encoded by (bin14_SPAdes_re-assembly_contigs.fa_assembly.RAST.CDS.1523 and bin14_SPAdes_re-assembly_contigs.fa_assembly.RAST.CDS.602) or (bin14_SPAdes_re-assembly_contigs.fa_assembly.RAST.CDS.437_mRNA and bin14_SPAdes_re-assembly_contigs.fa_assembly.RAST.CDS.437). Rhea 22109, 22111; KEGG R00996; MetaNetX MNXR104714.
- NAD + L-Threonine <=> NADH + H+ + L-2-Amino-acetoacetate in the cytosol. L-Threonine:NAD+ oxidoreductase (EC 1.1.1.103), encoded by bin14_SPAdes_re-assembly_contigs.fa_assembly.RAST.CDS.37. Rhea 13162, 13164; KEGG R01465; MetaNetX MNXR103402.
- L-Threonine <=> Glycine + Acetaldehyde in the cytosol. L-threonine acetaldehyde-lyase (glycine-forming) (EC 4.1.2.5), encoded by bin14_SPAdes_re-assembly_contigs.fa_assembly.RAST.CDS.1006_mRNA and bin14_SPAdes_re-assembly_contigs.fa_assembly.RAST.CDS.1006. Rhea 19628, 19626; KEGG R00751; MetaNetX MNXR104833.
- H2O + Glycine + 5-10-Methylenetetrahydrofolate <=> L-Serine + Tetrahydrofolate in the cytosol. 5,10-Methylenetetrahydrofolate:glycine hydroxymethyltransferase (EC 2.1.2.1), encoded by bin14_SPAdes_re-assembly_contigs.fa_assembly.RAST.CDS.162 and bin14_SPAdes_re-assembly_contigs.fa_assembly.RAST.CDS.162_mRNA. Rhea 15484; KEGG R00945; MetaNetX MNXR139018, MNXR141852.
- L-Serine => NH3 + Pyruvate in the cytosol. L-serine ammonia-lyase (EC 4.3.1.19, 4.3.1.17), encoded by (bin14_SPAdes_re-assembly_contigs.fa_assembly.RAST.CDS.1523 and bin14_SPAdes_re-assembly_contigs.fa_assembly.RAST.CDS.602) or (bin14_SPAdes_re-assembly_contigs.fa_assembly.RAST.CDS.437_mRNA and bin14_SPAdes_re-assembly_contigs.fa_assembly.RAST.CDS.437) or (bin14_SPAdes_re-assembly_contigs.fa_assembly.RAST.CDS.923_mRNA and bin14_SPAdes_re-assembly_contigs.fa_assembly.RAST.CDS.923 and bin14_SPAdes_re-assembly_contigs.fa_assembly.RAST.CDS.40 and bin14_SPAdes_re-assembly_contigs.fa_assembly.RAST.CDS.1845). Rhea 19172, 19170; KEGG R00220; MetaNetX MNXR104339.
- Glyoxalate + L-Serine <=> Glycine + Hydroxypyruvate in the cytosol. L-Serine:glyoxylate aminotransferase (EC 2.6.1.45), encoded by bin14_SPAdes_re-assembly_contigs.fa_assembly.RAST.CDS.590_mRNA and bin14_SPAdes_re-assembly_contigs.fa_assembly.RAST.CDS.131_mRNA and bin14_SPAdes_re-assembly_contigs.fa_assembly.RAST.CDS.131 and bin14_SPAdes_re-assembly_contigs.fa_assembly.RAST.CDS.590. Rhea 19128; KEGG R00588; MetaNetX MNXR104361.
- Glycine + H+ + Lipoylprotein => CO2 + S-Aminomethyldihydrolipoylprotein in the cytosol. glycine:lipoylprotein oxidoreductase (decarboxylating and acceptor-aminomethylating) (EC 1.4.4.2), encoded by bin14_SPAdes_re-assembly_contigs.fa_assembly.RAST.CDS.1431_mRNA and bin14_SPAdes_re-assembly_contigs.fa_assembly.RAST.CDS.1431. KEGG R03425; MetaNetX MNXR100067.
- L-Allothreonine <=> Glycine + Acetaldehyde in the cytosol. L-Allothreonine acetaldehyde-lyase (EC 4.1.2.49, 4.1.2.5, 4.1.2.48), encoded by bin14_SPAdes_re-assembly_contigs.fa_assembly.RAST.CDS.1006_mRNA and bin14_SPAdes_re-assembly_contigs.fa_assembly.RAST.CDS.1006. Rhea 26210, 26212; KEGG R06171; MetaNetX MNXR104834.
- Acetyl-CoA + Glycine => CoA + L-2-Amino-acetoacetate in the cytosol. Acetyl-CoA:glycine C-acetyltransferase (EC 2.3.1.29), encoded by bin14_SPAdes_re-assembly_contigs.fa_assembly.RAST.CDS.36 and bin14_SPAdes_re-assembly_contigs.fa_assembly.RAST.CDS.36_mRNA. Rhea 20739; KEGG R00371; MetaNetX MNXR100313.
- Glycine + H+ + Succinyl-CoA => CoA + CO2 + 5-Aminolevulinate in the cytosol. Succinyl-CoA:glycine C-succinyl-transferase(decarboxylating) (EC 2.3.1.37), no gene assigned. Rhea 12924, 12922; KEGG R00830; MetaNetX MNXR95695.
- L-Serine + Indoleglycerol phosphate => H2O + L-Tryptophan + Glyceraldehyde3-phosphate in the cytosol. L-serine hydro-lyase [adding 1-C-(indol-3-yl)glycerol 3-phosphate; L-tryptophan and glyceraldehyde-3-phosphate-forming] (EC 4.2.1.20), encoded by bin14_SPAdes_re-assembly_contigs.fa_assembly.RAST.CDS.32 and bin14_SPAdes_re-assembly_contigs.fa_assembly.RAST.CDS.32_mRNA. Rhea 10535, 10533; KEGG R02722; MetaNetX MNXR104343.
- NAD + 3-Phosphoglycerate <=> NADH + H+ + 3-Phosphonooxypyruvate in the cytosol. 3-Phospho-D-glycerate:NAD+ 2-oxidoreductase (EC 1.1.1.95), encoded by bin14_SPAdes_re-assembly_contigs.fa_assembly.RAST.CDS.132_mRNA and bin14_SPAdes_re-assembly_contigs.fa_assembly.RAST.CDS.132. Rhea 12644; KEGG R01513; MetaNetX MNXR132639, MNXR102527.
- NAD + Choline <=> NADH + H+ + Betaine aldehyde in the cytosol. choline dehydrogenase (EC 1.1.1.1), encoded by bin14_SPAdes_re-assembly_contigs.fa_assembly.RAST.CDS.1033 and bin14_SPAdes_re-assembly_contigs.fa_assembly.RAST.CDS.1561 and bin14_SPAdes_re-assembly_contigs.fa_assembly.RAST.CDS.1561_mRNA and bin14_SPAdes_re-assembly_contigs.fa_assembly.RAST.CDS.1033_mRNA. Rhea 33052, 33054; KEGG R08557; MetaNetX MNXR96697.

Genes: bin14_SPAdes_re-assembly_contigs.fa_assembly.RAST.CDS.1523, bin14_SPAdes_re-assembly_contigs.fa_assembly.RAST.CDS.602, bin14_SPAdes_re-assembly_contigs.fa_assembly.RAST.CDS.437_mRNA, bin14_SPAdes_re-assembly_contigs.fa_assembly.RAST.CDS.437, bin14_SPAdes_re-assembly_contigs.fa_assembly.RAST.CDS.923_mRNA, bin14_SPAdes_re-assembly_contigs.fa_assembly.RAST.CDS.923, bin14_SPAdes_re-assembly_contigs.fa_assembly.RAST.CDS.40, bin14_SPAdes_re-assembly_contigs.fa_assembly.RAST.CDS.1845, bin14_SPAdes_re-assembly_contigs.fa_assembly.RAST.CDS.1236, bin14_SPAdes_re-assembly_contigs.fa_assembly.RAST.CDS.1236_mRNA, bin14_SPAdes_re-assembly_contigs.fa_assembly.RAST.CDS.1847_mRNA, bin14_SPAdes_re-assembly_contigs.fa_assembly.RAST.CDS.1847, bin14_SPAdes_re-assembly_contigs.fa_assembly.RAST.CDS.162, bin14_SPAdes_re-assembly_contigs.fa_assembly.RAST.CDS.162_mRNA, bin14_SPAdes_re-assembly_contigs.fa_assembly.RAST.CDS.439, bin14_SPAdes_re-assembly_contigs.fa_assembly.RAST.CDS.439_mRNA, bin14_SPAdes_re-assembly_contigs.fa_assembly.RAST.CDS.1846, bin14_SPAdes_re-assembly_contigs.fa_assembly.RAST.CDS.1846_mRNA, bin14_SPAdes_re-assembly_contigs.fa_assembly.RAST.CDS.590_mRNA, bin14_SPAdes_re-assembly_contigs.fa_assembly.RAST.CDS.131_mRNA, bin14_SPAdes_re-assembly_contigs.fa_assembly.RAST.CDS.131, bin14_SPAdes_re-assembly_contigs.fa_assembly.RAST.CDS.590, bin14_SPAdes_re-assembly_contigs.fa_assembly.RAST.CDS.1237_mRNA, bin14_SPAdes_re-assembly_contigs.fa_assembly.RAST.CDS.1237, bin14_SPAdes_re-assembly_contigs.fa_assembly.RAST.CDS.1238, bin14_SPAdes_re-assembly_contigs.fa_assembly.RAST.CDS.1238_mRNA, bin14_SPAdes_re-assembly_contigs.fa_assembly.RAST.CDS.1431_mRNA, bin14_SPAdes_re-assembly_contigs.fa_assembly.RAST.CDS.1431, bin14_SPAdes_re-assembly_contigs.fa_assembly.RAST.CDS.132_mRNA, bin14_SPAdes_re-assembly_contigs.fa_assembly.RAST.CDS.132, bin14_SPAdes_re-assembly_contigs.fa_assembly.RAST.CDS.37, bin14_SPAdes_re-assembly_contigs.fa_assembly.RAST.CDS.1006_mRNA, bin14_SPAdes_re-assembly_contigs.fa_assembly.RAST.CDS.1006, bin14_SPAdes_re-assembly_contigs.fa_assembly.RAST.CDS.1033, bin14_SPAdes_re-assembly_contigs.fa_assembly.RAST.CDS.1561, bin14_SPAdes_re-assembly_contigs.fa_assembly.RAST.CDS.1561_mRNA, bin14_SPAdes_re-assembly_contigs.fa_assembly.RAST.CDS.1033_mRNA, bin14_SPAdes_re-assembly_contigs.fa_assembly.RAST.CDS.32, bin14_SPAdes_re-assembly_contigs.fa_assembly.RAST.CDS.32_mRNA, bin14_SPAdes_re-assembly_contigs.fa_assembly.RAST.CDS.36, bin14_SPAdes_re-assembly_contigs.fa_assembly.RAST.CDS.36_mRNA

Subsystem: Glycine, serine and threonine metabolism